Cardiolipin Biosynthesis CL(10:0/a-13:0/15:0/i-18:0) (PW180896)

Organism: Homo sapiens
Category: Metabolic

Summary:
Cardiolipin (CL) is an important component of the inner mitochondrial membrane where it constitutes about 20% of the total lipid composition. It is essential for the optimal function of numerous enzymes that are involved in mitochondrial energy metabolism (Wikipedia). Cardiolipin biosynthesis occurs mainly in the mitochondria, but there also exists an alternative synthesis route for CDP-diacylglycerol that takes place in the endoplasmic reticulum. This second route may supplement this pathway. All membrane-localized enzymes are coloured dark green in the image. First, dihydroxyacetone phosphate (or glycerone phosphate) from glycolysis is used by the cytosolic enzyme glycerol-3-phosphate dehydrogenase [NAD(+)] to synthesize sn-glycerol 3-phosphate. Second, the mitochondrial outer membrane enzyme glycerol-3-phosphate acyltransferase esterifies an acyl-group to the sn-1 position of sn-glycerol 3-phosphate to form 1-acyl-sn-glycerol 3-phosphate (lysophosphatidic acid or LPA). Third, the enzyme 1-acyl-sn-glycerol-3-phosphate acyltransferase converts LPA into phosphatidic acid (PA or 1,2-diacyl-sn-glycerol 3-phosphate) by esterifying an acyl-group to the sn-2 position of the glycerol backbone. PA is then transferred to the inner mitochondrial membrane to continue cardiolipin synthesis. Fourth, magnesium-dependent phosphatidate cytidylyltransferase catalyzes the conversion of PA into CDP-diacylglycerol. Fifth, CDP-diacylglycerol--glycerol-3-phosphate 3-phosphatidyltransferase synthesizes phosphatidylglycerophosphate (PGP). Sixth, phosphatidylglycerophosphatase and protein-tyrosine phosphatase dephosphorylates PGP to form phosphatidylglycerol (PG). Last, cardiolipin synthase catalyzes the synthesis of cardiolipin by transferring a phosphatidyl group from a second CDP-diacylglycerol to PG. It requires a divalent metal cation cofactor.

Reactions among these elements:
1. Dihydroxyacetone phosphate + NADH => Glycerol 3-phosphate + NAD; catalyst: Glycerol-3-phosphate dehydrogenase [NAD(+)], cytoplasmic (GPD1)
2. Decanoyl-CoA + Glycerol 3-phosphate => Coenzyme A + LysoPA(10:0/0:0); catalyst: Glycerol-3-phosphate acyltransferase (GPAM), glycerol-3-phosphate acyltransferase
3. LysoPA(10:0/0:0) + Anteisotridecanoyl-CoA => Coenzyme A + PA(10:0/a-13:0); catalyst: 1-Acyl-sn-glycerol-3-phosphate acyltransferase epsilon

Proteins:
Glycerol-3-phosphate dehydrogenase [NAD(+)], cytoplasmic (GPD1, P21695); 1-Acyl-sn-glycerol-3-phosphate acyltransferase epsilon (AGPAT5, Q9NUQ2); Phosphatidate cytidylyltransferase 2 (CDS2, O95674); CDP-diacylglycerol--glycerol-3-phosphate 3-phosphatidyltransferase, mitochondrial (PGS1, Q32NB8); Phosphatidylglycerophosphatase and protein-tyrosine phosphatase 1 (PTPMT1, Q8WUK0); Cardiolipin synthase (CRLS1, Q9UJA2); Glycerol-3-phosphate acyltransferase

Genes in the diagram:
GPAM

Metabolites:
Anteisotridecanoyl-CoA; Coenzyme A; Cytidine monophosphate; Cytidine triphosphate; Decanoyl-CoA; Dihydroxyacetone phosphate; Glycerol 3-phosphate; Hydrogen Ion; LysoPA(10:0/0:0); NAD; NADH; PA(10:0/a-13:0); PG(16:0/16:0); Phosphate; Pyrophosphate; Water

References:
PMID 16678169, PMID 21173190, PMID 22409430, PMID 16460752